Cardiolipin Biosynthesis CL(22:5(4Z,7Z,10Z,13Z,16Z)/16:0/20:3(11Z,14Z,17Z)/18:1(9Z)) (SMP0233942)

Organism: Homo sapiens
Category: Metabolite Pathway / Metabolic

Description:
Cardiolipin (CL) is an important component of the inner mitochondrial membrane where it constitutes about 20% of the total lipid composition. It is essential for the optimal function of numerous enzymes that are involved in mitochondrial energy metabolism (Wikipedia). Cardiolipin biosynthesis occurs mainly in the mitochondria, but there also exists an alternative synthesis route for CDP-diacylglycerol that takes place in the endoplasmic reticulum. This second route may supplement this pathway. All membrane-localized enzymes are coloured dark green in the image. First, dihydroxyacetone phosphate (or glycerone phosphate) from glycolysis is used by the cytosolic enzyme glycerol-3-phosphate dehydrogenase [NAD(+)] to synthesize sn-glycerol 3-phosphate. Second, the mitochondrial outer membrane enzyme glycerol-3-phosphate acyltransferase esterifies an acyl-group to the sn-1 position of sn-glycerol 3-phosphate to form 1-acyl-sn-glycerol 3-phosphate (lysophosphatidic acid or LPA). Third, the enzyme 1-acyl-sn-glycerol-3-phosphate acyltransferase converts LPA into phosphatidic acid (PA or 1,2-diacyl-sn-glycerol 3-phosphate) by esterifying an acyl-group to the sn-2 position of the glycerol backbone. PA is then transferred to the inner mitochondrial membrane to continue cardiolipin synthesis. Fourth, magnesium-dependent phosphatidate cytidylyltransferase catalyzes the conversion of PA into CDP-diacylglycerol. Fifth, CDP-diacylglycerol--glycerol-3-phosphate 3-phosphatidyltransferase synthesizes phosphatidylglycerophosphate (PGP). Sixth, phosphatidylglycerophosphatase and protein-tyrosine phosphatase dephosphorylates PGP to form phosphatidylglycerol (PG). Last, cardiolipin synthase catalyzes the synthesis of cardiolipin by transferring a phosphatidyl group from a second CDP-diacylglycerol to PG. It requires a divalent metal cation cofactor.

Proteins:
Glycerol-3-phosphate dehydrogenase [NAD(+)], cytoplasmic (GPD1, P21695); 1-Acyl-sn-glycerol-3-phosphate acyltransferase epsilon (AGPAT5, Q9NUQ2); Phosphatidate cytidylyltransferase 2 (CDS2, O95674); CDP-diacylglycerol--glycerol-3-phosphate 3-phosphatidyltransferase, mitochondrial (PGS1, Q32NB8); Phosphatidylglycerophosphatase and protein-tyrosine phosphatase 1 (PTPMT1, Q8WUK0); Cardiolipin synthase (CRLS1, Q9UJA2); Glycerol-3-phosphate acyltransferase

Genes in the diagram:
GPAM

Metabolites:
CDP-DG(22:5(4Z,7Z,10Z,13Z,16Z)/16:0); Coenzyme A; Cytidine monophosphate; Cytidine triphosphate; Dihydroxyacetone phosphate; Glycerol 3-phosphate; Hydrogen Ion; LysoPA(22:5(4Z,7Z,10Z,13Z,16Z)/0:0); NAD; NADH; Osbondoyl-CoA; PA(22:5(4Z,7Z,10Z,13Z,16Z)/16:0); PG(16:0/16:0); PGP(22:5(4Z,7Z,10Z,13Z,16Z)/16:0); Phosphate; Pyrophosphate; Water

Reactions among these elements:
1. Cytidine triphosphate + PA(22:5(4Z,7Z,10Z,13Z,16Z)/16:0) => Pyrophosphate + CDP-DG(22:5(4Z,7Z,10Z,13Z,16Z)/16:0); enzyme: Phosphatidate cytidylyltransferase 2 (CDS2)
2. Dihydroxyacetone phosphate + NADH => Glycerol 3-phosphate + NAD; enzyme: Glycerol-3-phosphate dehydrogenase [NAD(+)], cytoplasmic (GPD1)
3. CDP-DG(22:5(4Z,7Z,10Z,13Z,16Z)/16:0) + Glycerol 3-phosphate => PGP(22:5(4Z,7Z,10Z,13Z,16Z)/16:0) + Cytidine monophosphate; enzyme: CDP-diacylglycerol--glycerol-3-phosphate 3-phosphatidyltransferase, mitochondrial (PGS1)
4. Osbondoyl-CoA + Glycerol 3-phosphate => Coenzyme A + LysoPA(22:5(4Z,7Z,10Z,13Z,16Z)/0:0); enzyme: Glycerol-3-phosphate acyltransferase (GPAM)

References:
PMID 16678169, PMID 21173190, PMID 22409430, PMID 18238778, PMID 24549054, PMID 7772607, PMID 14702039, PMID 17974005